Cardiolipin Biosynthesis CL(a-13:0/i-13:0/i-18:0/i-14:0) (SMP0045799, PW046705)

Organism: Homo sapiens
Category: Disease

Reactions
1. NADH + Dihydroxyacetone phosphate + Hydrogen Ion => NAD + Glycerol 3-phosphate; catalyst: Glycerol-3-phosphate dehydrogenase [NAD(+)], cytoplasmic (GPD1)
2. Anteisotridecanoyl-CoA + Glycerol 3-phosphate => Coenzyme A + LPA(a-13:0/0:0); catalyst: Glycerol-3-phosphate acyltransferase 1, mitochondrial (GPAM)
3. LPA(a-13:0/0:0) + Isotridecanoyl-CoA => Coenzyme A + PA(a-13:0/i-13:0); catalyst: 1-acyl-sn-glycerol-3-phosphate acyltransferase epsilon (AGPAT5)
4. Cytidine triphosphate + PA(a-13:0/i-13:0) => CDP-DG(a-13:0/i-13:0) + Pyrophosphate; catalyst: Phosphatidate cytidylyltransferase 2 (CDS2); EC 2.7.7.41
5. CDP-DG(a-13:0/i-13:0) + Glycerol 3-phosphate => Cytidine monophosphate + PGP(a-13:0/i-13:0); catalyst: CDP-diacylglycerol--glycerol-3-phosphate 3-phosphatidyltransferase, mitochondrial (PGS1); EC 2.7.8.5
6. PGP(a-13:0/i-13:0) + Water => PG(a-13:0/i-13:0) + Phosphate; catalyst: Phosphatidylglycerophosphatase and protein-tyrosine phosphatase 1 (PTPMT1)
7. CDP-DG(i-18:0/i-14:0) + PG(a-13:0/i-13:0) => Cytidine monophosphate + CL(a-13:0/i-13:0/i-18:0/i-14:0); catalyst: Cardiolipin synthase (CRLS1)

Linked pathways
Glycolysis via Dihydroxyacetone phosphate

Proteins
Phosphatidate cytidylyltransferase 2 (CDS2, O95674); Cardiolipin synthase (CRLS1, Q9UJA2); CDP-diacylglycerol--glycerol-3-phosphate 3-phosphatidyltransferase, mitochondrial (PGS1, Q32NB8); Glycerol-3-phosphate acyltransferase 1, mitochondrial (GPAM, Q9HCL2); Glycerol-3-phosphate dehydrogenase [NAD(+)], cytoplasmic (GPD1, P21695); Phosphatidylglycerophosphatase and protein-tyrosine phosphatase 1 (PTPMT1, Q8WUK0); 1-acyl-sn-glycerol-3-phosphate acyltransferase epsilon (AGPAT5, Q9NUQ2)

Metabolites
Anteisotridecanoyl-CoA; CDP-DG(a-13:0/i-13:0); CDP-DG(i-18:0/i-14:0); CL(a-13:0/i-13:0/i-18:0/i-14:0); Coenzyme A; Cytidine monophosphate; Cytidine triphosphate; Dihydroxyacetone phosphate; Glycerol 3-phosphate; Hydrogen Ion; Isotridecanoyl-CoA; LPA(a-13:0/0:0); NAD; NADH; PA(a-13:0/i-13:0); PG(a-13:0/i-13:0); PGP(a-13:0/i-13:0); Phosphate; Pyrophosphate; Water

Summary
Cardiolipin (CL) is an important component of the inner mitochondrial membrane where it constitutes about 20% of the total lipid composition. It is essential for the optimal function of numerous enzymes that are involved in mitochondrial energy metabolism. (Wikipedia) Cardiolipin biosynthesis occurs mainly in the mitochondria, but there also exists an alternative synthesis route for CDP-diacylglycerol that takes place in the endoplasmic reticulum. This second route may supplement this pathway. All membrane-localized enzymes are coloured dark green in the image. First, dihydroxyacetone phosphate (or glycerone phosphate) from glycolysis is used by the cytosolic enzyme glycerol-3-phosphate dehydrogenase [NAD(+)] to synthesize sn-glycerol 3-phosphate. Second, the mitochondrial outer membrane enzyme glycerol-3-phosphate acyltransferase esterifies an acyl-group to the sn-1 position of sn-glycerol 3-phosphate to form 1-acyl-sn-glycerol 3-phosphate (lysophosphatidic acid or LPA). Third, the enzyme 1-acyl-sn-glycerol-3-phosphate acyltransferase converts LPA into phosphatidic acid (PA or 1,2-diacyl-sn-glycerol 3-phosphate) by esterifying an acyl-group to the sn-2 position of the glycerol backbone. PA is then transferred to the inner mitochondrial membrane to continue cardiolipin synthesis. Fourth, magnesium-dependent phosphatidate cytidylyltransferase catalyzes the conversion of PA into CDP-diacylglycerol. Fifth, CDP-diacylglycerol--glycerol-3-phosphate 3-phosphatidyltransferase synthesizes phosphatidylglycerophosphate (PGP). Sixth, phosphatidylglycerophosphatase and protein-tyrosine phosphatase dephosphorylates PGP to form phosphatidylglycerol (PG). Last, cardiolipin synthase catalyzes the synthesis of cardiolipin by transferring a phosphatidyl group from a second CDP-diacylglycerol to PG. It requires a divalent metal cation cofactor. Newly synthesized cardiolipins undergo remodeling, a process carried out by the enzyme tafazzin. A mutated tafazzin gene disrupts this post-synthetic remodeling and causes Barth syndrome (BTHS), an X-linked human disease (PMID: 16973164). BTHS patients seem to lack acyl specificity and consequently, many potential cardiolipin species can exist (PMID: 16226238).

References
PMID 16678169, PMID 21173190, PMID 22409430, PMID 18238778, PMID 16460752, PMID 24549054, PMID 7772607, PMID 14702039, PMID 17974005